Lactobacillus reuteri DSM 20016 (Tjmoutinho/Lactobacillus): Folate biosynthesis
Organism: Limosilactobacillus reuteri subsp. reuteri JCM 1112 = DSM 20016
10 reactions and 6 genes.
The model file names no subsystems; reactions are grouped by the subsystem or pathway that their identifiers have in BiGG, VMH, KEGG or MetaCyc, so a group may be only a fragment of its pathway.

reaction | equation | compartment | EC | gene rule | PMID
2-amino-4-hydroxy-6-(D-erythro-1,2,3-trihydroxypropyl)-7,8-dihydropteridine glycolaldehyde-lyase | Dihydroneopterin ⇌ Glycolaldehyde + 6-hydroxymethyl dihydropterin | cytosol | 4.1.2.25 | 557436_._17_._peg_._583 | -
ATP:2-amino-4-hydroxy-6-hydroxymethyl-7,8-dihydropteridine 6'-pyrophosphotransferase | ATP + 6-hydroxymethyl dihydropterin ⇌ AMP + H+ + 2-Amino-4-hydroxy-6-hydroxymethyl-7-8-dihydropteridinediphosphate | cytosol | 2.7.6.3 | 557436_._17_._peg_._584 | -
2-amino-4-hydroxy-6-hydroxymethyl-7,8-dihydropteridine-diphosphate:4-aminobenzoate 2-amino-4-hydroxydihydropteridine-6-methenyltransferase | ABEE + 2-Amino-4-hydroxy-6-hydroxymethyl-7-8-dihydropteridinediphosphate → PPi + H+ + Dihydropteroate | cytosol | 2.5.1.15 | 557436_._17_._peg_._588 | -
2-amino-4-hydroxy-6-hydroxymethyl-7,8-dihydropteridine:4-aminobenzoate 2-amino-4-hydroxydihydropteridine-6-methenyltransferase | ABEE + 6-hydroxymethyl dihydropterin ⇌ H2O + Dihydropteroate | cytosol | 2.5.1.15 | 557436_._17_._peg_._588 | -
7,8-dihydropteroate:L-glutamate ligase (ADP-forming) | ATP + L-Glutamate + Dihydropteroate → ADP + Phosphate + H+ + Dihydrofolate | cytosol | 6.3.2.12, 6.3.2.17 | (557436_._17_._peg_._1790 or 557436_._17_._peg_._586) and (557436_._17_._peg_._1790 or 557436_._17_._peg_._586) | -
GTP 8,9-hydrolase | H2O + GTP → Formamidopyrimidine nucleoside triphosphate | cytosol | 3.5.4.16 | 557436_._17_._peg_._585 | -
formamidopyrimidine nucleoside triphosphate amidohydrolase | H2O + Formamidopyrimidine nucleoside triphosphate ⇌ Formate + H+ + 2,5-Diaminopyrimidine nucleoside triphosphate | cytosol | 3.5.4.16 | 557436_._17_._peg_._585 | -
2,5-Diaminopyrimidine nucleoside triphosphate mutase | 2,5-Diaminopyrimidine nucleoside triphosphate ⇌ 2,5-Diamino-6-(5'-triphosphoryl-3',4'-trihydroxy-2'-oxopentyl)- amino-4-oxopyrimidine | cytosol | 3.5.4.16 | 557436_._17_._peg_._585 | -
2-Amino-4-hydroxy-6-(erythro-1,2,3-trihydroxypropyl) dihydropteridine triphosphate hydrolase | 2,5-Diamino-6-(5'-triphosphoryl-3',4'-trihydroxy-2'-oxopentyl)- amino-4-oxopyrimidine → H2O + 7,8-Dihydroneopterin 3'-triphosphate | cytosol | 3.5.4.16 | 557436_._17_._peg_._585 | -
Tetrahydrofolate:L-glutamate gamma-ligase (ADP-forming) | ATP + L-Glutamate + Tetrahydrofolate → ADP + Phosphate + H+ + THF-L-glutamate | cytosol | 6.3.2.17 | (557436_._17_._peg_._1790 or 557436_._17_._peg_._586) and (557436_._17_._peg_._1790 or 557436_._17_._peg_._586) | -